# Two-component system - Pseudomonas sp. DY-1
KEGG pathway psdy02020
Organism: Pseudomonas sp. DY-1 (Prokaryotes > Bacteria > other Gammaproteobacteria > Pseudomonas)
Derived from the reference map by orthology, which does not show that the pathway is active here.
Only part of this genome's gene assignments is listed here.
Class: Environmental Information Processing > Signal transduction

Interactions and regulation (reference wiring, genes placed by orthology)
Orthophosphate is linked to phoR (relation type not given).

Genes
ccoO (D6Z43_02170): cytochrome c oxidase cbb3-type subunit II [K00405]
ccoO (D6Z43_02190): cytochrome c oxidase cbb3-type subunit II [K00405]
D6Z43_06505: beta-lactamase [K01467; EC 3.5.2.6]
csrA (D6Z43_12255): carbon storage regulator [K03563]
phoR (D6Z43_20590): two-component system, OmpR family, phosphate regulon sensor histidine kinase PhoR [K07636; EC 2.7.13.3]
ompR (D6Z43_21305): two-component system, OmpR family, phosphate regulon response regulator OmpR [K07659]
ntrC (D6Z43_21705): two-component system, NtrC family, nitrogen regulation response regulator GlnG [K07712]
D6Z43_16715: sigma-70 family RNA polymerase sigma factor [K23514]
